146827.6 (emmamglass/ProbioticsAndWomensHealth): Transport
Organism: Corynebacterium simulans
41 reactions.
The model file names no subsystems; reactions are grouped by the subsystem or pathway that their identifiers have in BiGG, VMH, KEGG or MetaCyc, so a group may be only a fragment of its pathway.

reaction | equation | compartment | EC | gene rule | PMID
rxn05221_c: Na+/Proline-L Symporter | L-Proline [extracellular] + Na+ [extracellular] <-> L-Proline [cytosol] + Na+ [cytosol] | several | - | - | -
rxn08290_c: cytidine transport via diffusion (extracellular to periplasm) | Cytidine [extracellular] <-> Cytidine [cytosol] | several | - | - | -
rxn09165_c: Pantothenate sodium symporter (periplasm) | PAN [extracellular] + Na+ [extracellular] <-> PAN [cytosol] + Na+ [cytosol] | several | - | - | -
rxn40745_c: Cotransport of L-phenylalanine and H+ | 2 L-Phenylalanine [extracellular] + 2 H+ [extracellular] <-> 2 L-Phenylalanine [cytosol] + 2 H+ [cytosol] | several | - | - | -
rxn31584_c: Light_rxn_1 | 2 NADPH [cytosol] + O2 [cytosol] + 14 H+ [cytosol] -> 2 H2O [extracellular] + 2 NADP [cytosol] + 12 H+ [extracellular] | several | - | - | -
rxn05224_c: Riboflavin permease | Riboflavin [extracellular] <-> Riboflavin [cytosol] | several | - | - | -
rxn08069_c: adenosine transport via diffusion (extracellular to periplasm) | Adenosine [extracellular] <-> Adenosine [cytosol] | several | - | - | -
rxn18585_c: Nonpolar-Amino-Acid-Transporting Atpase | H2O [extracellular] + ATP [cytosol] + L-Tryptophan [extracellular] -> ADP [cytosol] + Phosphate [cytosol] + L-Tryptophan [cytosol] + H+ [cytosol] | several | 3.6.3.22 | - | -
COG3601_c: Pyridoxine active transporter | Pyridoxol [extracellular] + H2O [cytosol] + ATP [cytosol] -> ADP [cytosol] + Phosphate [cytosol] + H+ [cytosol] + Pyridoxol [cytosol] | several | - | - | -
rxn09339_c: L-tyrosine transport via diffusion (extracellular to periplasm) | L-Tyrosine [extracellular] <-> L-Tyrosine [cytosol] | several | - | - | -
rxn05563_c: Glucose-6-phosphate transport via phosphate antiport | D-glucose-6-phosphate [extracellular] + 2 Phosphate [extracellular] <-> 2 Phosphate [cytosol] + D-glucose-6-phosphate [cytosol] | several | - | - | -
rxn12575_c: D-Glucose 6-phosphate transport via proton symport | H+ [extracellular] + D-glucose-6-phosphate [extracellular] <-> H+ [cytosol] + D-glucose-6-phosphate [cytosol] | several | - | - | -
rxn05513_c: calcium efflux  via ABC system | Ca2+ [extracellular] + H2O [extracellular] + ATP [cytosol] <-> Ca2+ [cytosol] + ADP [cytosol] + Phosphate [cytosol] + H+ [cytosol] | several | 3.6.3.-, 3.6.3.8, 7.2.2.h | - | -
rxn05165_c: Nonpolar-Amino-Acid-Transporting Atpase | L-Proline [extracellular] + H2O [extracellular] + ATP [cytosol] -> ADP [cytosol] + Phosphate [cytosol] + H+ [cytosol] + L-Proline [cytosol] | several | 3.6.3.22 | - | -
rxn05616_c: magnesium transport in/out via permease (no H+) | Mg [extracellular] <-> Mg [cytosol] | several | 1.A.35.-.- | - | -
rxn08233_c: Chloride/Proton Antiport | 2 Cl- [extracellular] + H+ [extracellular] <-> H+ [cytosol] + 2 Cl- [cytosol] | several | - | - | -
rxn05651_c: sulfate transport in via proton symport | Sulfate [extracellular] + H+ [extracellular] <-> Sulfate [cytosol] + H+ [cytosol] | several | 2.A.53.-.- | - | -
rxn12811_c: sulfate transport via sodium symport | Sulfate [extracellular] + 2 Na+ [extracellular] <-> Sulfate [cytosol] + 2 Na+ [cytosol] | several | - | - | -
rxn44825_c: Cotransport of L-histidine and H+ | 2 L-Histidine [extracellular] + 2 H+ [extracellular] <-> 2 H+ [cytosol] + 2 L-Histidine [cytosol] | several | - | - | -
rxn29369_c: Trans-Rxnavi-26433.Ce.Brachyexp.2-Deoxyribose_2-Deoxyribose | Thyminose [extracellular] <-> Thyminose [cytosol] | several | - | - | -
rxn05223_c: Biotin ABC transporter | BIOT [extracellular] + H2O [extracellular] + ATP [cytosol] -> ADP [cytosol] + Phosphate [cytosol] + H+ [cytosol] + BIOT [cytosol] | several | - | - | -
rxn47074_c: Cotransport of L-cysteine and H+ | 2 H+ [extracellular] + 2 L-Cysteine [extracellular] <-> 2 H+ [cytosol] + 2 L-Cysteine [cytosol] | several | - | - | -
rxn08947_c: manganese transport in via permease (no H+) | Mn2+ [extracellular] <-> Mn2+ [cytosol] | several | - | - | -
rxn46214_c: Cotransport of L-leucine and H+ | 2 H+ [extracellular] + 2 L-Leucine [extracellular] <-> 2 H+ [cytosol] + 2 L-Leucine [cytosol] | several | - | - | -
rxn09300_c: Thiamine transport via diffusion (extracellular to periplasm) | Thiamin [extracellular] <-> Thiamin [cytosol] | several | - | - | -
rxn47471_c: Cotransport of L-methionine and H+ | 2 L-Methionine [extracellular] + 2 H+ [extracellular] <-> 2 L-Methionine [cytosol] + 2 H+ [cytosol] | several | - | - | -
rxn29888_c: Folate Transport (Plasma Membrane) | Folate [extracellular] <-> Folate [cytosol] | several | - | - | -
rxn05166_c: Rxnbwi-115367.Ce | Co2+ [extracellular] + H2O [extracellular] + ATP [cytosol] <-> ADP [cytosol] + Phosphate [cytosol] + H+ [cytosol] + Co2+ [cytosol] | several | - | - | -
rxn10867_c: Nicotinamide Transport | Nicotinamide [extracellular] <-> Nicotinamide [cytosol] | several | - | - | -
rxn05168_c: Nonpolar-Amino-Acid-Transporting Atpase | L-Valine [extracellular] + H2O [extracellular] + ATP [cytosol] -> ADP [cytosol] + Phosphate [cytosol] + H+ [cytosol] + L-Valine [cytosol] | several | 3.6.3.22 | - | -
rxn05305_c: L-Lysine Transport Out Via Proton Antiport Reversible | L-Lysine [extracellular] + H+ [extracellular] <-> L-Lysine [cytosol] + H+ [cytosol] | several | - | - | -
rxn10577_c: Nitrogen exchange, diffusion | N2 [extracellular] <-> N2 [cytosol] | several | - | - | -
rxn42058_c: Cotransport of L-glycine and H+ | 2 Glycine [extracellular] + 2 H+ [extracellular] <-> 2 Glycine [cytosol] + 2 H+ [cytosol] | several | - | - | -
rxn05226_c: D-Glucose Transport Via Pep:Pyr Pts | D-Glucose [extracellular] + Phosphoenolpyruvate [cytosol] -> Pyruvate [cytosol] + D-glucose-6-phosphate [cytosol] | several | - | - | -
rxn05300_c: Trans-Rxnbwi-115637.Ce.Maizeexp.Thr_Thr | H+ [extracellular] + L-Threonine [extracellular] <-> H+ [cytosol] + L-Threonine [cytosol] | several | - | - | -
rxn05220_c: Trans-Rxnbwi-115362.Ce.Maizeexp.Asn_Asn | L-Asparagine [extracellular] <-> L-Asparagine [cytosol] | several | - | - | -
rxn27379_c: sodium independent glutamine/arginine exchange | L-Arginine [extracellular] + L-Glutamine [extracellular] <-> L-Arginine [cytosol] + L-Glutamine [cytosol] | several | - | - | -
rxn09865_c: aspartate-glutamate peroxisomal shuttle | L-Glutamate [extracellular] + L-Aspartate [extracellular] <-> L-Glutamate [cytosol] + L-Aspartate [cytosol] | several | - | - | -
rxn42988_c: Cotransport of L-serine and H+ | 2 L-Serine [extracellular] + 2 H+ [extracellular] <-> 2 L-Serine [cytosol] + 2 H+ [cytosol] | several | - | - | -
rxn05244_c: Trans-Rxnbwi-115637.Ce.Maizeexp.Ile_Ile | H+ [extracellular] + L-Isoleucine [extracellular] <-> H+ [cytosol] + L-Isoleucine [cytosol] | several | - | - | -
rxn47859_c: Cotransport of L-alanine and H+ | 2 L-Alanine [extracellular] + 2 H+ [extracellular] <-> 2 L-Alanine [cytosol] + 2 H+ [cytosol] | several | - | - | -